# Cardiolipin Biosynthesis CL(14:1(9Z)/15:0/18:2(9Z,12Z)/22:0) (SMP0097179, PW098202)

Organism: Drosophila melanogaster
Category: Metabolic

## Description
Cardiolipin (CL) is an important component of the inner mitochondrial membrane where it constitutes about 20% of the total lipid composition. It is essential for the optimal function of numerous enzymes that are involved in mitochondrial energy metabolism (Wikipedia). Cardiolipin biosynthesis occurs mainly in the mitochondria, but there also exists an alternative synthesis route for CDP-diacylglycerol that takes place in the endoplasmic reticulum. This second route may supplement this pathway. All membrane-localized enzymes are coloured dark green in the image. First, dihydroxyacetone phosphate (or glycerone phosphate) from glycolysis is used by the cytosolic enzyme glycerol-3-phosphate dehydrogenase [NAD(+)] to synthesize sn-glycerol 3-phosphate. Second, the mitochondrial outer membrane enzyme glycerol-3-phosphate acyltransferase esterifies an acyl-group to the sn-1 position of sn-glycerol 3-phosphate to form 1-acyl-sn-glycerol 3-phosphate (lysophosphatidic acid or LPA). Third, the enzyme 1-acyl-sn-glycerol-3-phosphate acyltransferase converts LPA into phosphatidic acid (PA or 1,2-diacyl-sn-glycerol 3-phosphate) by esterifying an acyl-group to the sn-2 position of the glycerol backbone. PA is then transferred to the inner mitochondrial membrane to continue cardiolipin synthesis. Fourth, magnesium-dependent phosphatidate cytidylyltransferase catalyzes the conversion of PA into CDP-diacylglycerol. Fifth, CDP-diacylglycerol--glycerol-3-phosphate 3-phosphatidyltransferase synthesizes phosphatidylglycerophosphate (PGP). Sixth, phosphatidylglycerophosphatase and protein-tyrosine phosphatase dephosphorylates PGP to form phosphatidylglycerol (PG). Last, cardiolipin synthase catalyzes the synthesis of cardiolipin by transferring a phosphatidyl group from a second CDP-diacylglycerol to PG. It requires a divalent metal cation cofactor.

## Proteins
Phosphatidate cytidylyltransferase (CdsA-RA, B6IDT4); BcDNA.GH07066 (mino, Q9Y137); 1-acyl-sn-glycerol-3-phosphate acyltransferase (Agpat1, Q9VYJ4); Glycerol-3-phosphate dehydrogenase [NAD(+)], cytoplasmic (Gpdh, Q9VML0); CDP-diacylglycerol--glycerol-3-phosphate 3-phosphatidyltransferase (PL D, Q9VE36); Phosphatidylglycerophosphatase and protein-tyrosine phosphatase 1 (PTPMT1, Q9VCI6); Probable cardiolipin synthase (CMP-forming) (CLS, Q9VBN4)

## Metabolites
CDP-DG(14:1(9Z)/15:0); CDP-DG(18:2(9Z,12Z)/22:0); CL(14:1(9Z)/15:0/18:2(9Z,12Z)/22:0); Coenzyme A; Cytidine monophosphate; Cytidine triphosphate; Dihydroxyacetone phosphate; Glycerol 3-phosphate; Hydrogen Ion; LPA(14:1(9Z)/0:0); Myristoleoyl-CoA; NAD; NADH; PA(14:1(9Z)/15:0); PG(14:1(9Z)/15:0); PGP(14:1(9Z)/15:0); Pentadecanoyl-CoA; Phosphate; Pyrophosphate; Water

## Reactions and transport
1. NADH + Dihydroxyacetone phosphate + Hydrogen Ion => NAD + Glycerol 3-phosphate; catalyst: Glycerol-3-phosphate dehydrogenase [NAD(+)], cytoplasmic (Gpdh)
2. Myristoleoyl-CoA + Glycerol 3-phosphate => Coenzyme A + LPA(14:1(9Z)/0:0); catalyst: BcDNA.GH07066 (mino)
3. Pentadecanoyl-CoA + LPA(14:1(9Z)/0:0) => Coenzyme A + PA(14:1(9Z)/15:0); catalyst: 1-acyl-sn-glycerol-3-phosphate acyltransferase (Agpat1)
4. Transport: PA(14:1(9Z)/15:0) [Mitochondrial Outer Membrane] => PA(14:1(9Z)/15:0) [Mitochondrial Inner Membrane]
5. Cytidine triphosphate + PA(14:1(9Z)/15:0) => CDP-DG(14:1(9Z)/15:0) + Pyrophosphate; catalyst: Phosphatidate cytidylyltransferase (CdsA-RA); EC 2.7.7.41
6. CDP-DG(14:1(9Z)/15:0) + Glycerol 3-phosphate => Cytidine monophosphate + PGP(14:1(9Z)/15:0); catalyst: CDP-diacylglycerol--glycerol-3-phosphate 3-phosphatidyltransferase (PL D); EC 2.7.8.5
7. Water + PGP(14:1(9Z)/15:0) => PG(14:1(9Z)/15:0) + Phosphate; catalyst: Phosphatidylglycerophosphatase and protein-tyrosine phosphatase 1 (PTPMT1)
8. CDP-DG(18:2(9Z,12Z)/22:0) + PG(14:1(9Z)/15:0) => Cytidine monophosphate + CL(14:1(9Z)/15:0/18:2(9Z,12Z)/22:0); catalyst: Probable cardiolipin synthase (CMP-forming) (CLS)

## Linked pathways
Glycolysis via Dihydroxyacetone phosphate